# Phosphatidylethanolamine Biosynthesis PE(15:0/22:0) (SMP0082308, PW083326)

Organism: Bos taurus
Category: Metabolite Pathway / Metabolic
Propagated by homology from SMP0015134

## Summary
Phosphatidylethanolamines (PE) are a class of phospholipids that incorporate a phosphoric acid headgroup into a diacylglycerol backbone. They are the second most abundant phospholipid in eukaryotic cell membranes, and contrary to phosphatidylcholine, it is concentrated with phosphatidylserine in the cell membrane's inner leaflet. In the visualization, all enzymes that are dark green in colour are membrane-localized. The first pathway synthesizes phosphatidylethanolamine from ethanolamine via the Kennedy pathway. First, the cytosol-localized enzyme choline/ethanolamine kinase catalyzes the conversion of choline into phosphocholine. Second, choline-phosphate cytidylyltransferase, localized to the endoplasmic reticulum membrane, catalyzes the conversion of phosphocholine to CDP-choline. Last, choline/ethanolaminephosphotransferase catalyzes phosphatidylcholine biosynthesis from CDP-choline. It requires either magnesium or manganese ions as cofactors. Phosphatidylethanolamine is also synthesized from phosphatidylserine at the mitochondrial inner membrane by phosphatidylserine decarboxylase. Phosphatidylserine, itself, is synthesized using a base-exchange reaction with phosphatidylcholine. This reaction is catalyzed by phosphatidylserine synthase which is located in the endoplasmic reticulum membrane.

## Proteins
Phosphatidylserine decarboxylase proenzyme, mitochondrial (PISD, Q58DH2); Ethanolamine-phosphate cytidylyltransferase (PCYT2, Q5EA75); Choline kinase alpha (CHKA, F1MI39); Phosphatidylserine synthase 1 (PTDSS1, Q2KHY9); Ethanolaminephosphotransferase 1 (SELENOI, Q17QM4)

## Metabolites
Adenosine diphosphate; Adenosine triphosphate; CDP-Ethanolamine; Carbon dioxide; Choline; Cytidine monophosphate; Cytidine triphosphate; DG(15:0/22:0/0:0); Ethanolamine; Hydrogen Ion; L-Serine; O-Phosphoethanolamine; PC(15:0/22:0); PE(15:0/22:0); PS(15:0/22:0); Pyrophosphate

## Reactions and transport
1. PC(15:0/22:0) + L-Serine => Choline + PS(15:0/22:0); catalyst: Phosphatidylserine synthase 1 (PTDSS1); EC 2.7.8.-
2. Transport: PS(15:0/22:0) [Endoplasmic Reticulum Membrane] => PS(15:0/22:0) [Mitochondrial Inner Membrane]
3. PS(15:0/22:0) => Carbon dioxide + PE(15:0/22:0); catalyst: Phosphatidylserine decarboxylase proenzyme, mitochondrial (PISD)
4. Transport: PE(15:0/22:0) [Endoplasmic Reticulum Membrane] => PE(15:0/22:0) [Mitochondrial Inner Membrane]
5. Ethanolamine + Adenosine triphosphate => Adenosine diphosphate + Hydrogen Ion + O-Phosphoethanolamine; catalyst: Choline kinase alpha (CHKA); EC 2.7.1.82
6. Cytidine triphosphate + O-Phosphoethanolamine => CDP-Ethanolamine + Pyrophosphate; catalyst: Ethanolamine-phosphate cytidylyltransferase (PCYT2); EC 2.7.7.14
7. DG(15:0/22:0/0:0) + CDP-Ethanolamine => Cytidine monophosphate + PE(15:0/22:0); catalyst: Ethanolaminephosphotransferase 1 (SELENOI)

## Linked pathways
Phosphatidylcholine Biosynthesis via PC(15:0/22:0)

## References
PMID 19393038, PMID 16305752, PMID 6859873